138 (SBRG/bigg_models): Folate Metabolism
Organism: an organism or community that the file does not name
9 reactions and 10 genes.

reaction | equation | compartment | EC | gene rule | PMID
Glycolaldehyde dehydrogenase | Glycolaldehyde + NAD+ + H2O -> Glycolate + 2 H+ + NADH | cytosol | 1.2.1.21 | ECO103_1547 | -
Aminomethyltransferase | 5-Formyltetrahydrofolate + H+ -> H2O + 5,10-Methenyltetrahydrofolate | cytosol | 2.1.2.10 | ECO103_3487 | -
Methenyltetrahydrofolate cyclohydrolase | 5,10-Methenyltetrahydrofolate + H2O <-> H+ + 10-Formyltetrahydrofolate | cytosol | 1.5.1.15, 3.5.4.9 | ECO103_0501 | -
Formyltetrahydrofolate deformylase | 10-Formyltetrahydrofolate + H2O -> H+ + Formate + 5,6,7,8-Tetrahydrofolate | cytosol | 3.5.1.10 | ECO103_1334 | -
Formate-tetrahydrofolate ligase | ATP + 5,6,7,8-Tetrahydrofolate + Formate -> Phosphate + 10-Formyltetrahydrofolate + ADP | cytosol | 6.3.4.3 | - | -
Glycine Cleavage System | NAD+ + Glycine + 5,6,7,8-Tetrahydrofolate -> 5,10-Methylenetetrahydrofolate + Ammonium + CO2 + NADH | cytosol | 1.4.4.2, 1.8.1.4, 2.1.2.10 | ECO103_3480 and ECO103_3479 and ECO103_3481 and ECO103_0116 | -
Methylenetetrahydrofolate dehydrogenase (NADP) | NADP+ + 5,10-Methylenetetrahydrofolate <-> 5,10-Methenyltetrahydrofolate + NADPH | cytosol | 1.5.1.5 | ECO103_0501 | -
Tetrahydrofolate aminomethyltransferase | H2O + 5,10-Methenyltetrahydrofolate -> 5-Formyltetrahydrofolate + H+ | cytosol | 2.1.2.10 | ECO103_3072 | -
5,10-methylenetetrahydrofolate reductase (NADH) | 5,10-Methylenetetrahydrofolate + 2 H+ + NADH -> NAD+ + 5-Methyltetrahydrofolate | cytosol | 1.5.1.20 | ECO103_4698 | -